# RNA degradation - Klebsiella pneumoniae subsp. pneumoniae ATCC 43816 KPPR1
KEGG pathway kpt03018
Organism: Klebsiella pneumoniae subsp. pneumoniae ATCC 43816 KPPR1 (Prokaryotes > Bacteria > Enterobacteria > Klebsiella)
Derived from the reference map by orthology, which does not show that the pathway is active here.
Class: Genetic Information Processing > Folding, sorting and degradation

The correct processing, quality control and turnover of cellular RNA molecules are critical to many aspects in the expression of genetic information. In eukaryotes, two major pathways of mRNA decay exist and both pathways are initiated by poly(A) shortening of the mRNA. In the 5' to 3' pathway, this is followed by decapping which then permits the 5' to 3' exonucleolytic degradation of transcripts. In the 3' to 5' pathway, the exosome, a large multisubunit complex, plays a key role. The exosome exists in archaeal cells, too. In bacteria, endoribonuclease E, a key enzyme involved in RNA decay and processing, organizes a protein complex called degradosome. RNase E or R interacts with the phosphate-dependent exoribonuclease polynucleotide phosphorylase, DEAD-box helicases, and additional factors in the RNA-degrading complex.

[Genes]
nudH (VK055_4286): RNA pyrophosphohydrolase [K08311; EC 3.6.1.-]
rne (VK055_1382): ribonuclease E [K08300; EC 3.1.26.12]
rhlB (VK055_3194): ATP-dependent RNA helicase [K03732; EC 5.6.2.7]
eno (VK055_4391): phosphopyruvate hydratase [K01689; EC 4.2.1.11]
pnp (VK055_3907): polyribonucleotide nucleotidyltransferase [K00962; EC 2.7.7.8]
VK055_1700: DEAD-box-containing ATP-dependent RNA helicase family member [K11927; EC 5.6.2.7]
rnr (VK055_2885): ribonuclease R [K12573; EC 3.1.13.1]
VK055_3909: csdA, DEAD-box RNA helicase [K05592; EC 5.6.2.7]
recQ (VK055_3158): ATP-dependent DNA helicase RecQ [K03654; EC 5.6.2.4]
rho (VK055_3192): transcription termination factor Rho [K03628]
pfkA (VK055_3254): 6-phosphofructokinase [K00850; EC 2.7.1.11]
dnaK (VK055_2560): chaperone protein DnaK [K04043]
groL (VK055_2930): chaperonin GroL [K04077; EC 5.6.1.7]
hfq (VK055_2894): RNA chaperone Hfq [K03666]
ppk1 (VK055_4684): polyphosphate kinase 1 [K00937; EC 2.7.4.1]
ppk2 (VK055_0622): polyphosphate kinase 2 [K22468; EC 2.7.4.34]
pcnB (VK055_2425): poly(A) polymerase I [K00970; EC 2.7.7.19]
